EMBL GEMs Clostridium sulfidigenes 113A: Oxidative Phosphorylation
Organism: Clostridium sulfidigenes 113A
7 reactions and 7 genes.
The model file names no subsystems; reactions are grouped by the subsystem or pathway that their identifiers have in BiGG, VMH, KEGG or MetaCyc, so a group may be only a fragment of its pathway.

1. Calcium transport via ABC system, EC 3.6.3.8
   ATP [cytosol] + H2O [cytosol] + Calcium [extracellular space] -> ADP [cytosol] + Calcium [cytosol] + H+ [cytosol] + Phosphate [cytosol]
   Genes: WP_035133117.1

2. Glucose dehydrogenase (ubiquinone-8 as acceptor) (periplasm)
   Ubiquinone-8 [cytosol] + D-Glucose [periplasm] + H2O [periplasm] -> Ubiquinol-8 [cytosol] + D-Gluconate [periplasm] + H+ [periplasm]
   Genes: WP_035130679.1

3. L-Lactate dehydrogenase (ubiquinone), EC 1.1.2.3
   L-Lactate + Ubiquinone-8 -> Pyruvate + Ubiquinol-8  (cytosol)
   Genes: WP_035134371.1

4. L-Lactate dehydrogenase (menaquinone), EC 1.1.2.3
   L-Lactate + Menaquinone 8 -> Menaquinol 8 + Pyruvate  (cytosol)
   Genes: WP_035134371.1

5. Nitrate reductase (Ubiquinol-8)
   2 H+ [cytosol] + Nitrate [cytosol] + Ubiquinol-8 [cytosol] -> H2O [cytosol] + Nitrite [cytosol] + Ubiquinone-8 [cytosol] + 2 H+ [extracellular space]

6. Nitrite Reductase (NADH), EC 1.7.1.4
   5 H+ + 3 NADH + Nitrite -> 2 H2O + 3 NAD+ + Ammonium  (cytosol)
   Genes: WP_051823849.1

7. Thioredoxin reductase (NADPH), EC 1.8.1.9
   H+ + NADPH + Oxidized thioredoxin -> NADP+ + Reduced thioredoxin  (cytosol)
   Genes: WP_035132412.1 or WP_035133204.1 or WP_035134708.1

Genes: WP_035133117.1, WP_035130679.1, WP_035134371.1, WP_051823849.1, WP_035132412.1, WP_035133204.1, WP_035134708.1